One subsystem of Path2Models BMID000000140685, a genome-scale metabolic model of Filifactor alocis (strain ATCC 35896 / D40 B5): 5 reactions and 5 genes.
The model assigns no subsystems; reactions are grouped by the KEGG pathway of their KEGG reaction, so a group may be only a fragment of its pathway. Arrows are two-way because the pipeline did not curate directions.

- CoA + 3-oxohexanoyl-CoA <-> acetyl-CoA(4-) + butanoyl-CoA in the intracellular. butanoyl-CoA:acetyl-CoA C-butanoyltransferase (EC 2.3.1.155, 2.3.1.16, 2.3.1.9), encoded by HMPREF0389_RS06035.
- CoA + acetoacetyl-CoA(4-) <-> 2 acetyl-CoA(4-) in the intracellular. Acetyl-CoA:acetyl-CoA C-acetyltransferase (EC 2.3.1.16, 2.3.1.9), encoded by HMPREF0389_RS06035.
- H2O + crotonoyl-CoA(4-) <-> (S)-3-hydroxybutanoyl-CoA(4-) in the intracellular. (S)-3-Hydroxybutanoyl-CoA hydro-lyase (EC 4.2.1.-, 4.2.1.116, 4.2.1.17, 4.2.1.55), encoded by HMPREF0389_RS06045 or MetaCyc_GHHW_1195_MONOMER.
- H(+) + NADH(2-) + acetoacetyl-CoA(4-) <-> (S)-3-hydroxybutanoyl-CoA(4-) + NAD(+) in the intracellular. (S)-3-Hydroxybutanoyl-CoA:NAD+ oxidoreductase (EC 1.1.1.157, 1.1.1.211, 1.1.1.35), encoded by HMPREF0389_RS06040.
- H2O + aldehyde + NAD(+) <-> 2 H(+) + NADH(2-) + fatty acid anion in the intracellular. Aldehyde:NAD+ oxidoreductase (EC 1.2.1.3, 1.2.1.5), encoded by MetaCyc_GHHW_1470_MONOMER.

Genes: HMPREF0389_RS06035, HMPREF0389_RS06040, HMPREF0389_RS06045, MetaCyc_GHHW_1195_MONOMER, MetaCyc_GHHW_1470_MONOMER

Subsystem: Fatty acid degradation